One subsystem of The Consensus Genome-Scale Metabolic Model of Yeast (hongzhonglu/digital_cell_course), a genome-scale metabolic model of Saccharomyces cerevisiae S288C: 44 reactions.

1. 1-phosphatidyl-1D-myo-inositol (1-16:0, 2-16:1) transport, ER membrane-cell envelope
   1-phosphatidyl-1D-myo-inositol (1-16:0, 2-16:1) [endoplasmic reticulum membrane] ⇌ 1-phosphatidyl-1D-myo-inositol (1-16:0, 2-16:1) [cell envelope]

2. 1-phosphatidyl-1D-myo-inositol (1-16:1, 2-16:1) transport, ER membrane-cell envelope
   1-phosphatidyl-1D-myo-inositol (1-16:1, 2-16:1) [endoplasmic reticulum membrane] ⇌ 1-phosphatidyl-1D-myo-inositol (1-16:1, 2-16:1) [cell envelope]

3. 1-phosphatidyl-1D-myo-inositol (1-18:0, 2-16:1) transport, ER membrane-cell envelope
   1-phosphatidyl-1D-myo-inositol (1-18:0, 2-16:1) [endoplasmic reticulum membrane] ⇌ 1-phosphatidyl-1D-myo-inositol (1-18:0, 2-16:1) [cell envelope]

4. 1-phosphatidyl-1D-myo-inositol (1-18:1, 2-16:1) transport, ER membrane-cell envelope
   1-phosphatidyl-1D-myo-inositol (1-18:1, 2-16:1) [endoplasmic reticulum membrane] ⇌ 1-phosphatidyl-1D-myo-inositol (1-18:1, 2-16:1) [cell envelope]

5. 1-phosphatidyl-1D-myo-inositol (1-16:0, 2-18:1) transport, ER membrane-cell envelope
   1-phosphatidyl-1D-myo-inositol (1-16:0, 2-18:1) [endoplasmic reticulum membrane] ⇌ 1-phosphatidyl-1D-myo-inositol (1-16:0, 2-18:1) [cell envelope]

6. 1-phosphatidyl-1D-myo-inositol (1-16:1, 2-18:1) transport, ER membrane-cell envelope
   1-phosphatidyl-1D-myo-inositol (1-16:1, 2-18:1) [endoplasmic reticulum membrane] ⇌ 1-phosphatidyl-1D-myo-inositol (1-16:1, 2-18:1) [cell envelope]

7. 1-phosphatidyl-1D-myo-inositol (1-18:0, 2-18:1) transport, ER membrane-cell envelope
   1-phosphatidyl-1D-myo-inositol (1-18:0, 2-18:1) [endoplasmic reticulum membrane] ⇌ 1-phosphatidyl-1D-myo-inositol (1-18:0, 2-18:1) [cell envelope]

8. 1-phosphatidyl-1D-myo-inositol (1-18:1, 2-18:1) transport, ER membrane-cell envelope
   1-phosphatidyl-1D-myo-inositol (1-18:1, 2-18:1) [endoplasmic reticulum membrane] ⇌ 1-phosphatidyl-1D-myo-inositol (1-18:1, 2-18:1) [cell envelope]

9. phosphatidylcholine (1-16:0, 2-16:1) transport, ER membrane-cell envelope
   phosphatidylcholine (1-16:0, 2-16:1) [endoplasmic reticulum membrane] ⇌ phosphatidylcholine (1-16:0, 2-16:1) [cell envelope]

10. phosphatidylcholine (1-16:1, 2-16:1) transport, ER membrane-cell envelope
   phosphatidylcholine (1-16:1, 2-16:1) [endoplasmic reticulum membrane] ⇌ phosphatidylcholine (1-16:1, 2-16:1) [cell envelope]

11. phosphatidylcholine (1-18:0, 2-16:1) transport, ER membrane-cell envelope
   phosphatidylcholine (1-18:0, 2-16:1) [endoplasmic reticulum membrane] ⇌ phosphatidylcholine (1-18:0, 2-16:1) [cell envelope]

12. phosphatidylcholine (1-18:1, 2-16:1) transport, ER membrane-cell envelope
   phosphatidylcholine (1-18:1, 2-16:1) [endoplasmic reticulum membrane] ⇌ phosphatidylcholine (1-18:1, 2-16:1) [cell envelope]

13. phosphatidylcholine (1-16:0, 2-18:1) transport, ER membrane-cell envelope
   phosphatidylcholine (1-16:0, 2-18:1) [endoplasmic reticulum membrane] ⇌ phosphatidylcholine (1-16:0, 2-18:1) [cell envelope]

14. phosphatidylcholine (1-16:1, 2-18:1) transport, ER membrane-cell envelope
   phosphatidylcholine (1-16:1, 2-18:1) [endoplasmic reticulum membrane] ⇌ phosphatidylcholine (1-16:1, 2-18:1) [cell envelope]

15. phosphatidylcholine (1-18:0, 2-18:1) transport, ER membrane-cell envelope
   phosphatidylcholine (1-18:0, 2-18:1) [endoplasmic reticulum membrane] ⇌ phosphatidylcholine (1-18:0, 2-18:1) [cell envelope]

16. phosphatidylcholine (1-18:1, 2-18:1) transport, ER membrane-cell envelope
   phosphatidylcholine (1-18:1, 2-18:1) [endoplasmic reticulum membrane] ⇌ phosphatidylcholine (1-18:1, 2-18:1) [cell envelope]

17. lignoceric acid transport, cell envelope-ER membrane
   lignoceric acid [cell envelope] ⇌ lignoceric acid [endoplasmic reticulum membrane]
   MetaNetX MNXR128298

18. cerotic acid transport, cell envelope-ER membrane
   cerotic acid [cell envelope] ⇌ cerotic acid [endoplasmic reticulum membrane]
   MetaNetX MNXR136128

19. phosphatidate (1-16:0, 2-16:1) transport, cell envelope-ER membrane
   phosphatidate (1-16:0, 2-16:1) [cell envelope] ⇌ phosphatidate (1-16:0, 2-16:1) [endoplasmic reticulum membrane]

20. phosphatidate (1-16:1, 2-16:1) transport, cell envelope-ER membrane
   phosphatidate (1-16:1, 2-16:1) [cell envelope] ⇌ phosphatidate (1-16:1, 2-16:1) [endoplasmic reticulum membrane]

21. phosphatidate (1-18:0, 2-16:1) transport, cell envelope-ER membrane
   phosphatidate (1-18:0, 2-16:1) [cell envelope] ⇌ phosphatidate (1-18:0, 2-16:1) [endoplasmic reticulum membrane]

22. phosphatidate (1-18:1, 2-16:1) transport, cell envelope-ER membrane
   phosphatidate (1-18:1, 2-16:1) [cell envelope] ⇌ phosphatidate (1-18:1, 2-16:1) [endoplasmic reticulum membrane]

23. phosphatidate (1-16:0, 2-18:1) transport, cell envelope-ER membrane
   phosphatidate (1-16:0, 2-18:1) [cell envelope] ⇌ phosphatidate (1-16:0, 2-18:1) [endoplasmic reticulum membrane]

24. phosphatidate (1-16:1, 2-18:1) transport, cell envelope-ER membrane
   phosphatidate (1-16:1, 2-18:1) [cell envelope] ⇌ phosphatidate (1-16:1, 2-18:1) [endoplasmic reticulum membrane]

25. phosphatidate (1-18:0, 2-18:1) transport, cell envelope-ER membrane
   phosphatidate (1-18:0, 2-18:1) [cell envelope] ⇌ phosphatidate (1-18:0, 2-18:1) [endoplasmic reticulum membrane]

26. phosphatidate (1-18:1, 2-18:1) transport, cell envelope-ER membrane
   phosphatidate (1-18:1, 2-18:1) [cell envelope] ⇌ phosphatidate (1-18:1, 2-18:1) [endoplasmic reticulum membrane]

27. 1-phosphatidyl-1D-myo-inositol 4-phosphate (1-16:0, 2-16:1) transport, cell envelope-ER membrane
   1-phosphatidyl-1D-myo-inositol 4-phosphate (1-16:0, 2-16:1) [cell envelope] ⇌ 1-phosphatidyl-1D-myo-inositol 4-phosphate (1-16:0, 2-16:1) [endoplasmic reticulum membrane]

28. 1-phosphatidyl-1D-myo-inositol 4-phosphate (1-16:1, 2-16:1) transport, cell envelope-ER membrane
   1-phosphatidyl-1D-myo-inositol 4-phosphate (1-16:1, 2-16:1) [cell envelope] ⇌ 1-phosphatidyl-1D-myo-inositol 4-phosphate (1-16:1, 2-16:1) [endoplasmic reticulum membrane]

29. 1-phosphatidyl-1D-myo-inositol 4-phosphate (1-18:0, 2-16:1) transport, cell envelope-ER membrane
   1-phosphatidyl-1D-myo-inositol 4-phosphate (1-18:0, 2-16:1) [cell envelope] ⇌ 1-phosphatidyl-1D-myo-inositol 4-phosphate (1-18:0, 2-16:1) [endoplasmic reticulum membrane]

30. 1-phosphatidyl-1D-myo-inositol 4-phosphate (1-18:1, 2-16:1) transport, cell envelope-ER membrane
   1-phosphatidyl-1D-myo-inositol 4-phosphate (1-18:1, 2-16:1) [cell envelope] ⇌ 1-phosphatidyl-1D-myo-inositol 4-phosphate (1-18:1, 2-16:1) [endoplasmic reticulum membrane]

31. 1-phosphatidyl-1D-myo-inositol 4-phosphate (1-16:0, 2-18:1) transport, cell envelope-ER membrane
   1-phosphatidyl-1D-myo-inositol 4-phosphate (1-16:0, 2-18:1) [cell envelope] ⇌ 1-phosphatidyl-1D-myo-inositol 4-phosphate (1-16:0, 2-18:1) [endoplasmic reticulum membrane]

32. 1-phosphatidyl-1D-myo-inositol 4-phosphate (1-16:1, 2-18:1) transport, cell envelope-ER membrane
   1-phosphatidyl-1D-myo-inositol 4-phosphate (1-16:1, 2-18:1) [cell envelope] ⇌ 1-phosphatidyl-1D-myo-inositol 4-phosphate (1-16:1, 2-18:1) [endoplasmic reticulum membrane]

33. 1-phosphatidyl-1D-myo-inositol 4-phosphate (1-18:0, 2-18:1) transport, cell envelope-ER membrane
   1-phosphatidyl-1D-myo-inositol 4-phosphate (1-18:0, 2-18:1) [cell envelope] ⇌ 1-phosphatidyl-1D-myo-inositol 4-phosphate (1-18:0, 2-18:1) [endoplasmic reticulum membrane]

34. 1-phosphatidyl-1D-myo-inositol 4-phosphate (1-18:1, 2-18:1) transport, cell envelope-ER membrane
   1-phosphatidyl-1D-myo-inositol 4-phosphate (1-18:1, 2-18:1) [cell envelope] ⇌ 1-phosphatidyl-1D-myo-inositol 4-phosphate (1-18:1, 2-18:1) [endoplasmic reticulum membrane]

35. 1-phosphatidyl-1D-myo-inositol 4,5-bisphosphate (1-16:0, 2-16:1) transport, cell envelope-ER membrane
   1-phosphatidyl-1D-myo-inositol 4,5-bisphosphate (1-16:0, 2-16:1) [cell envelope] ⇌ 1-phosphatidyl-1D-myo-inositol 4,5-bisphosphate (1-16:0, 2-16:1) [endoplasmic reticulum membrane]

36. 1-phosphatidyl-1D-myo-inositol 4,5-bisphosphate (1-16:1, 2-16:1) transport, cell envelope-ER membrane
   1-phosphatidyl-1D-myo-inositol 4,5-bisphosphate (1-16:1, 2-16:1) [cell envelope] ⇌ 1-phosphatidyl-1D-myo-inositol 4,5-bisphosphate (1-16:1, 2-16:1) [endoplasmic reticulum membrane]

37. 1-phosphatidyl-1D-myo-inositol 4,5-bisphosphate (1-18:0, 2-16:1) transport, cell envelope-ER membrane
   1-phosphatidyl-1D-myo-inositol 4,5-bisphosphate (1-18:0, 2-16:1) [cell envelope] ⇌ 1-phosphatidyl-1D-myo-inositol 4,5-bisphosphate (1-18:0, 2-16:1) [endoplasmic reticulum membrane]

38. 1-phosphatidyl-1D-myo-inositol 4,5-bisphosphate (1-18:1, 2-16:1) transport, cell envelope-ER membrane
   1-phosphatidyl-1D-myo-inositol 4,5-bisphosphate (1-18:1, 2-16:1) [cell envelope] ⇌ 1-phosphatidyl-1D-myo-inositol 4,5-bisphosphate (1-18:1, 2-16:1) [endoplasmic reticulum membrane]

39. 1-phosphatidyl-1D-myo-inositol 4,5-bisphosphate (1-16:0, 2-18:1) transport, cell envelope-ER membrane
   1-phosphatidyl-1D-myo-inositol 4,5-bisphosphate (1-16:0, 2-18:1) [cell envelope] ⇌ 1-phosphatidyl-1D-myo-inositol 4,5-bisphosphate (1-16:0, 2-18:1) [endoplasmic reticulum membrane]

40. 1-phosphatidyl-1D-myo-inositol 4,5-bisphosphate (1-16:1, 2-18:1) transport, cell envelope-ER membrane
   1-phosphatidyl-1D-myo-inositol 4,5-bisphosphate (1-16:1, 2-18:1) [cell envelope] ⇌ 1-phosphatidyl-1D-myo-inositol 4,5-bisphosphate (1-16:1, 2-18:1) [endoplasmic reticulum membrane]

41. 1-phosphatidyl-1D-myo-inositol 4,5-bisphosphate (1-18:0, 2-18:1) transport, cell envelope-ER membrane
   1-phosphatidyl-1D-myo-inositol 4,5-bisphosphate (1-18:0, 2-18:1) [cell envelope] ⇌ 1-phosphatidyl-1D-myo-inositol 4,5-bisphosphate (1-18:0, 2-18:1) [endoplasmic reticulum membrane]

42. 1-phosphatidyl-1D-myo-inositol 4,5-bisphosphate (1-18:1, 2-18:1) transport, cell envelope-ER membrane
   1-phosphatidyl-1D-myo-inositol 4,5-bisphosphate (1-18:1, 2-18:1) [cell envelope] ⇌ 1-phosphatidyl-1D-myo-inositol 4,5-bisphosphate (1-18:1, 2-18:1) [endoplasmic reticulum membrane]

43. zymosteryl palmitoleate transport, ER membrane-cell envelope
   zymosteryl palmitoleate [endoplasmic reticulum membrane] ⇌ zymosteryl palmitoleate [cell envelope]

44. zymosteryl oleate transport, ER membrane-cell envelope
   zymosteryl oleate [endoplasmic reticulum membrane] ⇌ zymosteryl oleate [cell envelope]

Subsystem: Transport [ce, erm]